One subsystem of Automatically generated model for Zebrafish-Liver-wt - Zebrafish-Liver-wt (SimonLammmm/ad-pd-retinoid), a genome-scale metabolic model of an organism or community that the file does not name: 17 reactions.
The model file names no subsystems; reactions are grouped by the subsystem or pathway that their identifiers have in BiGG, VMH, KEGG or MetaCyc, so a group may be only a fragment of its pathway.

1. UTP:L-glutamine amido-ligase (ADP-forming) [cytosol], EC 6.3.4.2
   H2O + ATP + L-Glutamine + UTP → ADP + Phosphate + L-Glutamate + CTP  (cytoplasm)

2. orotidine-5'-phosphate carboxy-lyase (UMP-forming) [cytosol], EC 4.1.1.23
   Orotidine 5'-phosphate → CO2 + UMP  (cytoplasm)

3. carbamoyl-phosphate:L-aspartate carbamoyltransferase [cytosol], EC 2.1.3.2
   L-Aspartate + Carbamoyl phosphate ⇌ Phosphate + N-Carbamoyl-L-aspartate  (cytoplasm)

4. (S)-dihydroorotate amidohydrolase [cytosol], EC 3.5.2.3
   H2O + (S)-Dihydroorotate ⇌ N-Carbamoyl-L-aspartate  (cytoplasm)

5. Orotidine-5'-phosphate:diphosphate phospho-alpha-D-ribosyl-transferase [cytosol], EC 2.4.2.10
   Diphosphate + Orotidine 5'-phosphate ⇌ 5-Phospho-alpha-D-ribose 1-diphosphate + Orotate  (cytoplasm)

6. 5-phosphoribosylamine:diphosphate phospho-alpha-D-ribosyltransferase (glutamate-amidating) [cytosol], EC 2.4.2.14
   H2O + L-Glutamine + 5-Phospho-alpha-D-ribose 1-diphosphate → Diphosphate + L-Glutamate + 5-Phospho-beta-D-ribosylamine  (cytoplasm)

7. 10-Formyltetrahydrofolate:5'-phosphoribosylglycinamide formyltransferase [cytosol], EC 2.1.2.2
   10-Formyltetrahydrofolate + N1-(5-Phospho-D-ribosyl)glycinamide ⇌ 5,6,7,8-Tetrahydrofolate + N2-Formyl-N1-(5-phospho-D-ribosyl)glycinamide  (cytoplasm)

8. 5'-Phosphoribosylformylglycinamide:L-glutamine amido-ligase (ADP-forming) [cytosol], EC 6.3.5.3
   H2O + ATP + L-Glutamine + N2-Formyl-N1-(5-phospho-D-ribosyl)glycinamide → ADP + Phosphate + L-Glutamate + 2-(Formamido)-N1-(5-phospho-D-ribosyl)acetamidine  (cytoplasm)

9. 2-(Formamido)-N1-(5-phosphoribosyl)acetamidine cyclo-ligase (ADP-forming) [cytosol], EC 6.3.3.1
   ATP + 2-(Formamido)-N1-(5-phospho-D-ribosyl)acetamidine → ADP + Phosphate + 5-amino-1-(5-phospho-D-ribosyl)imidazole  (cytoplasm)

10. 1-(5'-Phosphoribosyl)-5-amino-4-(N-succinocarboxamide)-imidazole AMP-lyase [cytosol], EC 4.3.2.2
   (S)-2-[5-Amino-1-(5-phospho-D-ribosyl)imidazole-4-carboxamido]succinate ⇌ Fumarate + 5-Amino-1-(5-Phospho-D-ribosyl)imidazole-4-carboxamide  (cytoplasm)

11. 10-Formyltetrahydrofolate:5'-phosphoribosyl-5-amino-4-imidazolecarboxamide formyltransferase [cytosol], EC 2.1.2.3
   10-Formyltetrahydrofolate + 5-Amino-1-(5-Phospho-D-ribosyl)imidazole-4-carboxamide → 5,6,7,8-Tetrahydrofolate + 5-Formamido-1-(5-phospho-D-ribosyl)imidazole-4-carboxamide  (cytoplasm)

12. IMP 1,2-hydrolase (decyclizing) [cytosol], EC 2.1.2.3
   H2O + IMP ⇌ 5-Formamido-1-(5-phospho-D-ribosyl)imidazole-4-carboxamide  (cytoplasm)

13. N6-(1,2-dicarboxyethyl)AMP AMP-lyase (fumarate-forming) [cytosol], EC 4.3.2.2
   N6-(1,2-Dicarboxyethyl)-AMP ⇌ AMP + Fumarate  (cytoplasm)

14. IMP:NAD+ oxidoreductase [cytosol], EC 1.1.1.205
   H2O + Nicotinamide adenine dinucleotide + IMP → Nicotinamide adenine dinucleotide - reduced + proton + Xanthosine 5'-phosphate  (cytoplasm)

15. Xanthosine-5'-phosphate:L-glutamine amido-ligase (AMP-forming) [cytosol], EC 6.3.5.2
   H2O + ATP + L-Glutamine + Xanthosine 5'-phosphate → Diphosphate + AMP + L-Glutamate + GMP  (cytoplasm)

16. inosine-5'-phosphate:NADP+ oxidoreductase (aminating); [cytosol], EC 1.7.1.7
   Nicotinamide adenine dinucleotide phosphate - reduced + proton + GMP → Nicotinamide adenine dinucleotide phosphate + Ammonia + IMP  (cytoplasm)

17. IMP:L-aspartate ligase (GDP-forming) [cytosol], EC 6.3.4.4
   GTP + L-Aspartate + IMP → Phosphate + GDP + N6-(1,2-Dicarboxyethyl)-AMP  (cytoplasm)

Subsystem: Purine and Pyrimidine Biosynthesis